AGORA2 Anaerotruncus sp G3 2012: Terpenoid backbone biosynthesis
Organism: Anaerotruncus sp G3 2012
11 reactions and 7 genes.

1. 1-deoxy-D-xylulose 5-phosphate synthase, EC 4.1.3.37
   Glyceraldehyde 3-phosphate + H+ + Pyruvate -> CO2 + 1-deoxy-D-xylulose 5-phosphate  (cytosol)
   Genes: C814_RS14925

2. 1-deoxy-D-xylulose reductoisomerase, reversible, EC 1.1.1.267
   1-deoxy-D-xylulose 5-phosphate + H+ + NADPH <-> 2-C-methyl-D-erythritol 4-phosphate + NADP+  (cytosol)
   Genes: C814_RS15235

3. 2-C-methyl-D-erythritol 4-phosphate cytidylyltransferase, EC 2.7.7.60
   2-C-methyl-D-erythritol 4-phosphate + CTP + H+ -> 4-(cytidine 5-diphospho)-2-C-methyl-D-erythritol + Diphosphate  (cytosol)
   Genes: C814_RS09395

4. 4-(cytidine 5-diphospho)-2-C-methyl-D-erythritol kinase, EC 2.7.1.148
   4-(cytidine 5-diphospho)-2-C-methyl-D-erythritol + ATP -> 2-phospho-4-(cytidine 5-diphospho)-2-C-methyl-D-erythritol + ADP + H+  (cytosol)
   Genes: C814_RS14550

5. 2-C-methyl-D-erythritol 2,4-cyclodiphosphate synthase, EC 4.6.1.12
   2-phospho-4-(cytidine 5-diphospho)-2-C-methyl-D-erythritol -> 2-C-methyl-D-erythritol 2,4-cyclodiphosphate + CMP  (cytosol)
   Genes: C814_RS09400

6. 2C-methyl-D-erythritol 2,4 cyclodiphosphate dehydratase, EC 1.17.7.1
   2-C-methyl-D-erythritol 2,4-cyclodiphosphate + NADH -> 1-hydroxy-2-methyl-2-(E)-butenyl 4-diphosphate + H2O + NAD+  (cytosol)
   Genes: C814_RS15245

7. 1-hydroxy-2-methyl-2-(E)-butenyl 4-diphosphate reductase (dmpp), EC 1.17.1.2
   1-hydroxy-2-methyl-2-(E)-butenyl 4-diphosphate + H+ + NADH -> Dimethylallyl diphosphate + H2O + NAD+  (cytosol)

8. geranylgeranyltranstransferase, EC 2.5.1.81
   2-trans,6-trans,10-trans-geranylgeranyl diphosphate(3-) + Isopentenyl diphosphate -> all-trans-Pentaprenyl diphosphate + Diphosphate  (cytosol)
   Genes: C814_RS09270

9. trans-pentaprenyltranstransferase, EC 2.5.1.90
   Isopentenyl diphosphate + all-trans-Pentaprenyl diphosphate -> all-trans-Hexaprenyl diphosphate + Diphosphate  (cytosol)
   Genes: C814_RS09270

10. trans-hexaprenyltranstransferase, EC 2.5.1.30
   all-trans-Hexaprenyl diphosphate + Isopentenyl diphosphate -> all-trans-Heptaprenyl diphosphate + Diphosphate  (cytosol)
   Genes: C814_RS09270 and unknown gene

11. all-trans-Heptaprenyltransferase, EC 2.5.1.90
   all-trans-Heptaprenyl diphosphate + Isopentenyl diphosphate -> all-trans-Octaprenyl diphosphate + Diphosphate  (cytosol)

Genes: C814_RS14550, C814_RS15235, C814_RS14925, C814_RS09270, C814_RS15245, C814_RS09400, C814_RS09395